Tryptophan metabolism in Bacteroides thetaiotaomicron
Subsystem of . (ModelSEED/MicrobiomeNotebooks), a genome-scale metabolic model of Bacteroides thetaiotaomicron. It holds 4 reactions and 2 genes.
The model file names no subsystems; reactions are grouped by the subsystem or pathway that their identifiers have in BiGG, VMH, KEGG or MetaCyc, so a group may be only a fragment of its pathway.

1. L-tryptophan indole-lyase (deaminating; pyruvate-forming), EC 4.1.99.1
   H2O + L-Tryptophan => NH3 + Pyruvate + indol  (cytosol)
   Genes: DOAHDM_21640

2. Indole-3-acetamide amidohydrolase, EC 3.5.1.4
   H2O + Indole-3-acetamide => NH3 + Indoleacetate  (cytosol)
   Genes: DOAHDM_18350

3. rxn02989
   2-Amino-3-carboxymuconate semialdehyde => H2O + Quinolinate  (cytosol)

4. 2-oxoadipate dehydrogenase complex, EC 1.2.4.2, 1.8.1.4, 2.3.1.61
   NAD + CoA + H+ + 2-Oxoadipate => NADH + CO2 + Glutaryl-CoA  (cytosol)